MAGs_co_5657 (ParkinsonLab/ChickenGIT_modeling): L-aspartate degradation I
Organism: an organism or community that the file does not name
7 reactions and 1 gene.

1. L-Aspartate:2-oxoglutarate aminotransferase (rxn00260_c0), EC 2.6.1.1
   2-Oxoglutarate + L-Aspartate <-> L-Glutamate + Oxaloacetate  (cytosol)
   Genes: MAGs_co_5657_fna2_214237_215367

2. L-Phenylalanine:2-oxoglutarate aminotransferase (rxn00493_c0), EC 2.6.1.1, 2.6.1.57, 2.6.1.27
   2-Oxoglutarate + L-Phenylalanine <-> L-Glutamate + Phenylpyruvate  (cytosol)
   Genes: MAGs_co_5657_fna2_214237_215367

3. L-Tyrosine:2-oxoglutarate aminotransferase (rxn00527_c0), EC 2.6.1.1
   2-Oxoglutarate + L-Tyrosine <-> L-Glutamate + p-hydroxyphenylpyruvate  (cytosol)
   Genes: MAGs_co_5657_fna2_214237_215367

4. L-Cysteine:2-oxoglutarate aminotransferase (rxn00647_c0), EC 2.6.1.1
   2-Oxoglutarate + L-Cysteine <-> L-Glutamate + Mercaptopyruvate  (cytosol)
   Genes: MAGs_co_5657_fna2_214237_215367

5. L-Cysteate:2-oxoglutarate aminotransferase (rxn01757_c0), EC 2.6.1.1
   2-Oxoglutarate + L-Cysteate <-> L-Glutamate + 3-Sulfopyruvate  (cytosol)
   Genes: MAGs_co_5657_fna2_214237_215367

6. 3-Sulfino-L-alanine:2-oxoglutarate aminotransferase (rxn01906_c0), EC 2.6.1.1
   2-Oxoglutarate + 3-Sulfinoalanine <-> L-Glutamate + 3-Sulfinopyruvate  (cytosol)
   Genes: MAGs_co_5657_fna2_214237_215367

7. L-erythro-4-Hydroxyglutamate:2-oxoglutarate aminotransferase (rxn15507_c0), EC 2.6.1.1
   2-Oxoglutarate + (2S,4R)-2-amino-4-hydroxypentanedioate <-> L-Glutamate + (2R)-2-hydroxy-4-oxopentanedioate  (cytosol)
   Genes: MAGs_co_5657_fna2_214237_215367